# Fluorobenzoate degradation - Sphingomonas sp. M1-B02
KEGG pathway spmb00364
Organism: Sphingomonas sp. M1-B02 (Prokaryotes > Bacteria > Alphaproteobacteria > Sphingomonas)
Projected from a reference pathway through KEGG orthologs, so not all of it need apply to this organism.
Only part of this genome's gene assignments is listed here.
Class: Metabolism > Xenobiotics biodegradation and metabolism

Reactions:
  5-Fluoromuconolactone => 2-Maleylacetate. 5-Fluoromuconolactone + H2O <=> 2-Maleylacetate + Hydrofluoric acid (R08120, EC 3.1.1.45). Catalysed by carboxymethylenebutenolidase: OKW87_07110.
  4-Fluoromuconolactone => 2-Maleylacetate. 4-Fluoromuconolactone + H2O <=> 2-Maleylacetate + Hydrofluoric acid (R08121, EC 3.1.1.45). Catalysed by carboxymethylenebutenolidase: OKW87_07110.
